Fatty acid biosynthesis in Pseudomonas fluorescens F113
Subsystem of Path2Models BMID000000141042, a genome-scale metabolic model of Pseudomonas fluorescens F113. It holds 43 reactions and 35 genes.
The model assigns no subsystems; reactions are grouped by the KEGG pathway of their KEGG reaction, so a group may be only a fragment of its pathway. Arrows are two-way because the pipeline did not curate directions.

1. R07765, EC 1.3.1.93
   H(+) + NADH(2-) + (2E)-Octadecenoyl-[acp] <-> Octadecanoyl-[acyl-carrier protein] + NAD(+)  (intracellular)
   Genes: PSF113_3618
   KEGG R07765

2. Hexadecanoyl-[acyl-carrier protein]:malonyl-CoA C-acyltransferase(decarboxylating, oxoacyl- and enoyl-reducing), EC 1.3.1.9, 2.3.1.86
   H(+) + NADH(2-) + trans-Hexadec-2-enoyl-[acp] <-> NAD(+) + palmitoyl-[acyl-carrier protein]  (intracellular)
   Genes: PSF113_3618
   KEGG R04969

3. R07762, EC 2.3.1.179, 2.3.1.199, 2.3.1.41
   CO(2) + 3-Oxostearoyl-[acp] + holo-[acyl-carrier protein] <-> carboxyacetyl-[acyl-carrier protein] + palmitoyl-[acyl-carrier protein]  (intracellular)
   Genes: PSF113_0458 or PSF113_2733 or PSF113_4145 or PSF113_0461 or PSF113_2888 or PSF113_4225
   KEGG R07762

4. Hexadecanoyl-[acyl-carrier protein:malonyl-CoA C-acyltransferase(decarboxylating, oxoacyl- and enoyl-reducing and thioester-hydrolysing), EC 1.3.1.10, 2.3.1.85
   H(+) + trans-Hexadec-2-enoyl-[acp] + NADPH <-> NADP(+) + palmitoyl-[acyl-carrier protein]  (intracellular)
   Genes: PSF113_3618
   KEGG R04970

5. R07763, EC 1.1.1.100
   H(+) + 3-Oxostearoyl-[acp] + NADPH <-> 3-Hydroxyoctadecanoyl-[acp] + NADP(+)  (intracellular)
   Genes: PSF113_0272 or PSF113_0459 or PSF113_0675 or PSF113_0826 or PSF113_0832 or PSF113_2535 or PSF113_2891 or PSF113_4067 or PSF113_4147 or PSF113_4551
   KEGG R07763

6. R07764, EC 4.2.1.134
   H2O + (2E)-Octadecenoyl-[acp] <-> 3-Hydroxyoctadecanoyl-[acp]  (intracellular)
   Genes: PSF113_1144
   KEGG R07764

7. (3R)-3-Hydroxypalmitoyl-[acyl-carrier-protein]:NADP+ oxidoreductase, EC 1.1.1.100, 2.3.1.85, 2.3.1.86
   H(+) + 3-oxopalmitoyl-[acyl-carrier protein] + NADPH <-> (3R)-3-Hydroxypalmitoyl-[acyl-carrier protein] + NADP(+)  (intracellular)
   Genes: PSF113_0272 or PSF113_0459 or PSF113_0675 or PSF113_0826 or PSF113_0832 or PSF113_2535 or PSF113_2891 or PSF113_4067 or PSF113_4147 or PSF113_4551
   KEGG R04543

8. (3R)-3-Hydroxypalmitoyl-[acyl-carrier-protein] hydro-lyase, EC 2.3.1.85, 2.3.1.86, 4.2.1.59, 4.2.1.61
   H2O + trans-Hexadec-2-enoyl-[acp] <-> (3R)-3-Hydroxypalmitoyl-[acyl-carrier protein]  (intracellular)
   Genes: PSF113_1144 or PSF113_4224
   KEGG R04544

9. (3R)-3-Hydroxytetradecanoyl-[acyl-carrier-protein]:NADP+ oxidoreductase, EC 1.1.1.100, 2.3.1.85, 2.3.1.86
   H(+) + 3-Oxotetradecanoyl-[acp] + NADPH <-> (3R)-3-Hydroxytetradecanoyl-[acyl-carrier protein] + NADP(+)  (intracellular)
   Genes: PSF113_0272 or PSF113_0459 or PSF113_0675 or PSF113_0826 or PSF113_0832 or PSF113_2535 or PSF113_2891 or PSF113_4067 or PSF113_4147 or PSF113_4551
   KEGG R04566

10. (3R)-3-Hydroxypalmitoyl-[acyl-carrier-protein] hydro-lyase, EC 2.3.1.85, 2.3.1.86, 4.2.1.59, 4.2.1.61
   H2O + trans-Tetradec-2-enoyl-[acp] <-> (3R)-3-Hydroxytetradecanoyl-[acyl-carrier protein]  (intracellular)
   Genes: PSF113_1144 or PSF113_4224
   KEGG R04568

11. (3R)-3-Hydroxydodecanoyl-[acyl-carrier-protein]:NADP+ oxidoreductase, EC 1.1.1.100, 2.3.1.85, 2.3.1.86
   H(+) + 3-Oxododecanoyl-[acp] + NADPH <-> (R)-3-Hydroxydodecanoyl-[acp] + NADP(+)  (intracellular)
   Genes: PSF113_0272 or PSF113_0459 or PSF113_0675 or PSF113_0826 or PSF113_0832 or PSF113_2535 or PSF113_2891 or PSF113_4067 or PSF113_4147 or PSF113_4551
   KEGG R04964

12. (3R)-3-Hydroxybutanoyl-[acyl-carrier-protein] hydro-lyase, EC 2.3.1.85, 2.3.1.86, 4.2.1.58, 4.2.1.59, 4.2.1.60, 4.2.1.61
   H2O + trans-Dodec-2-enoyl-[acp] <-> (R)-3-Hydroxydodecanoyl-[acp]  (intracellular)
   Genes: PSF113_1144 or PSF113_4224
   KEGG R04965

13. (3R)-3-Hydroxydecanoyl-[acyl-carrier-protein]:NADP+ oxidoreductase, EC 1.1.1.100, 2.3.1.85, 2.3.1.86
   H(+) + 3-Oxodecanoyl-[acp] + NADPH <-> (3R)-3-Hydroxydecanoyl-[acyl-carrier protein] + NADP(+)  (intracellular)
   Genes: PSF113_0272 or PSF113_0459 or PSF113_0675 or PSF113_0826 or PSF113_0832 or PSF113_2535 or PSF113_2891 or PSF113_4067 or PSF113_4147 or PSF113_4551
   KEGG R04534

14. (3R)-3-Hydroxybutanoyl-[acyl-carrier-protein] hydro-lyase, EC 2.3.1.85, 2.3.1.86, 4.2.1.58, 4.2.1.59, 4.2.1.60, 4.2.1.61
   H2O + trans-Dec-2-enoyl-[acp] <-> (3R)-3-Hydroxydecanoyl-[acyl-carrier protein]  (intracellular)
   Genes: PSF113_1144 or PSF113_4224
   KEGG R04535

15. (3R)-3-Hydroxyoctanoyl-[acyl-carrier-protein]:NADP+ oxidoreductase, EC 1.1.1.100, 2.3.1.85, 2.3.1.86
   H(+) + 3-Oxooctanoyl-[acp] + NADPH <-> (3R)-3-Hydroxyoctanoyl-[acyl-carrier protein] + NADP(+)  (intracellular)
   Genes: PSF113_0272 or PSF113_0459 or PSF113_0675 or PSF113_0826 or PSF113_0832 or PSF113_2535 or PSF113_2891 or PSF113_4067 or PSF113_4147 or PSF113_4551
   KEGG R04536

16. (3R)-3-Hydroxybutanoyl-[acyl-carrier-protein] hydro-lyase, EC 2.3.1.85, 2.3.1.86, 4.2.1.58, 4.2.1.59, 4.2.1.61
   H2O + trans-Oct-2-enoyl-[acp] <-> (3R)-3-Hydroxyoctanoyl-[acyl-carrier protein]  (intracellular)
   Genes: PSF113_1144 or PSF113_4224
   KEGG R04537

17. (3R)-3-Hydroxyhexanoyl-[acyl-carrier-protein]:NADP+ oxidoreductase, EC 1.1.1.100, 2.3.1.85, 2.3.1.86
   H(+) + 3-Oxohexanoyl-[acp] + NADPH <-> (R)-3-Hydroxyhexanoyl-[acp] + NADP(+)  (intracellular)
   Genes: PSF113_0272 or PSF113_0459 or PSF113_0675 or PSF113_0826 or PSF113_0832 or PSF113_2535 or PSF113_2891 or PSF113_4067 or PSF113_4147 or PSF113_4551
   KEGG R04953

18. (3R)-3-Hydroxybutanoyl-[acyl-carrier-protein] hydro-lyase, EC 2.3.1.85, 2.3.1.86, 4.2.1.58, 4.2.1.59
   H2O + trans-Hex-2-enoyl-[acp] <-> (R)-3-Hydroxyhexanoyl-[acp]  (intracellular)
   Genes: PSF113_1144 or PSF113_4224
   KEGG R04954

19. (3R)-3-Hydroxybutanoyl-[acyl-carrier protein]:NADP+ oxidoreductase, EC 1.1.1.100, 2.3.1.85, 2.3.1.86
   H(+) + acetoacetyl-[acyl-carrier protein] + NADPH <-> NADP(+) + (3R)-3-Hydroxybutanoyl-[acyl-carrier protein]  (intracellular)
   Genes: PSF113_0272 or PSF113_0459 or PSF113_0675 or PSF113_0826 or PSF113_0832 or PSF113_2535 or PSF113_2891 or PSF113_4067 or PSF113_4147 or PSF113_4551
   KEGG R04533

20. (3R)-3-Hydroxybutanoyl-[acyl-carrier-protein] hydro-lyase, EC 4.2.1.58, 4.2.1.59
   H2O + But-2-enoyl-[acyl-carrier protein] <-> (3R)-3-Hydroxybutanoyl-[acyl-carrier protein]  (intracellular)
   Genes: PSF113_1144 or PSF113_4224
   KEGG R04428

21. Tetradecanoyl-[acyl-carrier protein]:malonyl-CoA C-acyltransferase(decarboxylating, oxoacyl- and enoyl-reducing and thioester-hydrolysing), EC 1.3.1.10, 2.3.1.85
   H(+) + trans-Tetradec-2-enoyl-[acp] + NADPH <-> NADP(+) + myristoyl-[acyl-carrier protein]  (intracellular)
   Genes: PSF113_3618
   KEGG R04967

22. Tetradecanoyl-[acyl-carrier protein]:malonyl-[acyl-carrier-protein] C-acyltransferase (decarboxylating), EC 2.3.1.179, 2.3.1.180, 2.3.1.41, 2.3.1.85, 2.3.1.86
   CO(2) + 3-oxopalmitoyl-[acyl-carrier protein] + holo-[acyl-carrier protein] <-> carboxyacetyl-[acyl-carrier protein] + myristoyl-[acyl-carrier protein]  (intracellular)
   Genes: PSF113_0458 or PSF113_2733 or PSF113_4145 or PSF113_0461 or PSF113_2888 or PSF113_4225
   KEGG R04968

23. Acyl-[acyl-carrier-protein]:malonyl-[acyl-carrier-protein] C-acyltransferase (decarboxylating), EC 2.3.1.179, 2.3.1.180, 2.3.1.41, 2.3.1.85, 2.3.1.86
   acetyl-[acyl-carrier protein] + carboxyacetyl-[acyl-carrier protein] <-> acetoacetyl-[acyl-carrier protein] + CO(2) + holo-[acyl-carrier protein]  (intracellular)
   Genes: PSF113_1551 or PSF113_0461 or PSF113_2888 or PSF113_4225 or PSF113_0458 or PSF113_2733 or PSF113_4145
   KEGG R04355

24. acetyl-CoA:[acyl-carrier-protein] S-acetyltransferase, EC 2.3.1.179, 2.3.1.180, 2.3.1.38, 2.3.1.41, 2.3.1.85, 2.3.1.86
   CoA + acetyl-[acyl-carrier protein] <-> acetyl-CoA(4-) + holo-[acyl-carrier protein]  (intracellular)
   Genes: PSF113_1551
   KEGG R01624

25. dodecanoyl-[acyl-carrier-protein]:malonyl-[acyl-carrier-protein] C-acyltransferase (decarboxylating), EC 2.3.1.179, 2.3.1.180, 2.3.1.41, 2.3.1.85, 2.3.1.86
   CO(2) + 3-Oxotetradecanoyl-[acp] + holo-[acyl-carrier protein] <-> carboxyacetyl-[acyl-carrier protein] + a dodecanoyl-[acp]  (intracellular)
   Genes: PSF113_0458 or PSF113_2733 or PSF113_4145 or PSF113_0461 or PSF113_2888 or PSF113_4225
   KEGG R04726

26. Dodecanoyl-[acyl-carrier protein]:malonyl-CoA C-acyltransferase(decarboxylating, oxoacyl- and enoyl-reducing), EC 1.3.1.9, 2.3.1.86
   H(+) + NADH(2-) + trans-Dodec-2-enoyl-[acp] <-> a dodecanoyl-[acp] + NAD(+)  (intracellular)
   Genes: PSF113_3618
   KEGG R04724

27. Dodecanoyl-[acyl-carrier protein]: malonyl-CoA C-acyltransferase(decarboxylating, oxoacyl- and enoyl-reducing and thioester-hydrolysing), EC 1.3.1.10, 2.3.1.85
   H(+) + trans-Dodec-2-enoyl-[acp] + NADPH <-> NADP(+) + a dodecanoyl-[acp]  (intracellular)
   Genes: PSF113_3618
   KEGG R04725

28. Decanoyl-[acyl-carrier protein]:malonyl-CoA C-acyltransferase(decarboxylating, oxoacyl- and enoyl-reducing and thioester-hydrolysing), EC 1.3.1.10, 2.3.1.85
   H(+) + trans-Dec-2-enoyl-[acp] + NADPH <-> decanoyl-[acyl-carrier protein] + NADP(+)  (intracellular)
   Genes: PSF113_3618
   KEGG R04962

29. Decanoyl-[acyl-carrier protein]:malonyl-[acyl-carrier-protein] C-acyltransferase (decarboxylating), EC 2.3.1.179, 2.3.1.180, 2.3.1.41, 2.3.1.85, 2.3.1.86
   CO(2) + 3-Oxododecanoyl-[acp] + holo-[acyl-carrier protein] <-> decanoyl-[acyl-carrier protein] + carboxyacetyl-[acyl-carrier protein]  (intracellular)
   Genes: PSF113_0458 or PSF113_2733 or PSF113_4145 or PSF113_0461 or PSF113_2888 or PSF113_4225
   KEGG R04963

30. Decanoyl-[acyl-carrier protein]:malonyl-CoA C-acyltransferase(decarboxylating, oxoacyl- and enoyl-reducing), EC 1.3.1.9, 2.3.1.86
   H(+) + NADH(2-) + trans-Dec-2-enoyl-[acp] <-> decanoyl-[acyl-carrier protein] + NAD(+)  (intracellular)
   Genes: PSF113_3618
   KEGG R04961

31. Tetradecanoyl-[acyl-carrier protein]:malonyl-CoA C-acyltransferase(decarboxylating, oxoacyl- and enoyl-reducing), EC 1.3.1.9, 2.3.1.86
   H(+) + NADH(2-) + trans-Tetradec-2-enoyl-[acp] <-> myristoyl-[acyl-carrier protein] + NAD(+)  (intracellular)
   Genes: PSF113_3618
   KEGG R04966

32. Octanoyl-[acyl-carrier protein]:malonyl-CoA C-acyltransferase(decarboxylating, oxoacyl- and enoyl-reducing), EC 1.3.1.9, 2.3.1.86
   H(+) + NADH(2-) + trans-Oct-2-enoyl-[acp] <-> NAD(+) + octanoyl-[acyl-carrier protein]  (intracellular)
   Genes: PSF113_3618
   KEGG R04958

33. Hexanoyl-[acyl-carrier protein]:malonyl-CoA C-acyltransferase(decarboxylating, oxoacyl- and enoyl-reducing), EC 1.3.1.9, 2.3.1.86
   H(+) + NADH(2-) + trans-Hex-2-enoyl-[acp] <-> Hexanoyl-[acp] + NAD(+)  (intracellular)
   Genes: PSF113_3618
   KEGG R04955

34. hexanoyl-[acyl-carrier protein]:malonyl-[acyl-carrier-protein] C-acyltransferase (decarboxylating), EC 2.3.1.179, 2.3.1.180, 2.3.1.41, 2.3.1.85, 2.3.1.86
   CO(2) + 3-Oxooctanoyl-[acp] + holo-[acyl-carrier protein] <-> carboxyacetyl-[acyl-carrier protein] + Hexanoyl-[acp]  (intracellular)
   Genes: PSF113_0458 or PSF113_2733 or PSF113_4145 or PSF113_0461 or PSF113_2888 or PSF113_4225
   KEGG R04957

35. Hexanoyl-[acyl-carrier protein]:oxoacyl- and enoyl-reducing and thioester-hydrolysing), EC 1.3.1.10, 2.3.1.85
   H(+) + trans-Hex-2-enoyl-[acp] + NADPH <-> Hexanoyl-[acp] + NADP(+)  (intracellular)
   Genes: PSF113_3618
   KEGG R04956

36. Octanoyl-[acyl-carrier protein]:malonyl-CoA C-acyltransferase(decarboxylating, oxoacyl- and enoyl-reducing and thioester-hydrolysing), EC 1.3.1.10, 2.3.1.85
   H(+) + trans-Oct-2-enoyl-[acp] + NADPH <-> NADP(+) + octanoyl-[acyl-carrier protein]  (intracellular)
   Genes: PSF113_3618
   KEGG R04959

37. Butyryl-[acyl-carrier protein]:malonyl-CoA C-acyltransferase(decarboxylating, oxoacyl- and enoyl-reducing and thioester-hydrolysing), EC 1.3.1.10
   H(+) + But-2-enoyl-[acyl-carrier protein] + NADPH <-> Butyryl-[acp] + NADP(+)  (intracellular)
   Genes: PSF113_3618
   KEGG R04430

38. butyryl-[acyl-carrier protein]:malonyl-[acyl-carrier-protein] C-acyltransferase (decarboxylating), EC 2.3.1.179, 2.3.1.180, 2.3.1.41, 2.3.1.85, 2.3.1.86
   CO(2) + 3-Oxohexanoyl-[acp] + holo-[acyl-carrier protein] <-> carboxyacetyl-[acyl-carrier protein] + Butyryl-[acp]  (intracellular)
   Genes: PSF113_0458 or PSF113_2733 or PSF113_4145 or PSF113_0461 or PSF113_2888 or PSF113_4225
   KEGG R04952

39. Butyryl-[acyl-carrier protein]:malonyl-CoA C-acyltransferase(decarboxylating, oxoacyl- and enoyl-reducing), EC 1.3.1.9, 2.3.1.86
   H(+) + NADH(2-) + But-2-enoyl-[acyl-carrier protein] <-> Butyryl-[acp] + NAD(+)  (intracellular)
   Genes: PSF113_3618
   KEGG R04429

40. Octanoyl-[acyl-carrier protein]:malonyl-[acyl-carrier-protein] C-acyltransferase (decarboxylating), EC 2.3.1.179, 2.3.1.180, 2.3.1.41, 2.3.1.85, 2.3.1.86
   CO(2) + 3-Oxodecanoyl-[acp] + holo-[acyl-carrier protein] <-> carboxyacetyl-[acyl-carrier protein] + octanoyl-[acyl-carrier protein]  (intracellular)
   Genes: PSF113_0458 or PSF113_2733 or PSF113_4145 or PSF113_0461 or PSF113_2888 or PSF113_4225
   KEGG R04960

41. Malonyl-CoA:[acyl-carrier-protein] S-malonyltransferase, EC 2.3.1.0, 2.3.1.39, 2.3.1.85, 2.3.1.86
   CoA + carboxyacetyl-[acyl-carrier protein] <-> malonyl-CoA(5-) + holo-[acyl-carrier protein]  (intracellular)
   Genes: PSF113_4148 or PSF113_5515
   KEGG R01626

42. Acetyl-CoA:carbon-dioxide ligase (ADP-forming), EC 6.4.1.2
   H(+) + malonyl-CoA(5-) + ADP + phosphate <-> acetyl-CoA(4-) + ATP + bicarbonate  (intracellular)
   Genes: PSF113_0657 or PSF113_0658 or PSF113_1149 or PSF113_1913 or PSF113_5110
   KEGG R00742

43. Palmitate:CoA ligase (AMP-forming), EC 6.2.1.12, 6.2.1.3
   diphosphate(3-) + AMP + palmitoyl-CoA <-> palmitate + CoA + ATP  (intracellular)
   Genes: PSF113_1301 or PSF113_1302 or MetaCyc_GJXA_1318_MONOMER or MetaCyc_GJXA_1319_MONOMER or MetaCyc_GJXA_3047_MONOMER or MetaCyc_GJXA_3072_MONOMER or MetaCyc_GJXA_3102_MONOMER or MetaCyc_GJXA_3103_MONOMER
   KEGG R01280